SRR9205626.asm1 (Gibbons-Lab/2021_microbiome_course_data): Amino acids and related molecules
Organism: an organism or community that the file does not name
18 reactions and 14 genes.
The model file names no subsystems; reactions are grouped by the subsystem or pathway that their identifiers have in BiGG, VMH, KEGG or MetaCyc, so a group may be only a fragment of its pathway.

- Acetyl-CoA + H2O + 2,3,4,5-Tetrahydrodipicolinate <=> N Acetyl L 2 amino 6 oxopimelate + CoA in the cytosol. Tetrahydrodipicolinate acetyltransferase (EC 2.3.1.-, 2.3.1.89), encoded by k141_40_130 or k141_51_75. Rhea 13085, 13086; KEGG R04364; MetaNetX MNXR95864.
- N Acetyl L 2 amino 6 oxopimelate + L-Glutamate => N6 Acetyl LL 2 6 diaminopimelate + 2-Oxoglutarate in the cytosol. Acetyl L L diaminopimelate aminotransferase, encoded by k141_83_6. MetaNetX MNXR95903.
- N6 Acetyl LL 2 6 diaminopimelate + H2O <=> LL-2,6-Diaminoheptanedioate + Acetate in the cytosol. N6 acetyl LL 2 6 diaminoheptanedioate amidohydrolase, no gene assigned. MetaNetX MNXR95477.
- L-Glutamate + 3-(Imidazol-4-yl)-2-oxopropyl phosphate <=> 2-Oxoglutarate + L-Histidinol phosphate in the cytosol. Histidinol phosphate transaminase (EC 2.6.1.9), encoded by k141_71_63. Rhea 23744, 23745; KEGG R03243; MetaNetX MNXR95852.
- (R)-2,3-Dihydroxy-3-methylpentanoate => R 2 Oxo 3 methylpentanoate + H2O in the cytosol. Dihydroxy acid dehydratase  2 3 dihydroxy 3 methylpentanoate, encoded by k141_36_144. MetaNetX MNXR97360.
- H2O + L-Isoleucine + NAD+ <=> R 2 Oxo 3 methylpentanoate + H+ + NADH + Ammonium in the cytosol. Isoleucine dehydrogenase (EC 1.4.1.20, 1.4.1.9), no gene assigned. MetaNetX MNXR100816.
- L-Glutamine + 5-[(5-phospho-1-deoxyribulos-1-ylamino)methylideneamino]-1-(5-phosphoribosyl)imidazole-4-carboxamide => 5-Amino-1-(5-Phospho-D-ribosyl)imidazole-4-carboxamide + D-erythro-1-(Imidazol-4-yl)glycerol 3-phosphate + L-Glutamate + H+ in the cytosol. Imidazole glycerol 3 phosphate synthase (EC 2.4.2.-, 4.1.3.-), encoded by k141_40_23 or (k141_40_23 and k141_40_25). Rhea 24793, 24794; KEGG R04558; MetaNetX MNXR100811.
- D-erythro-1-(Imidazol-4-yl)glycerol 3-phosphate => H2O + 3-(Imidazol-4-yl)-2-oxopropyl phosphate in the cytosol. Imidazoleglycerol phosphate dehydratase (EC 4.2.1.19), encoded by k141_71_62. Rhea 11040, 11041; KEGG R03457; MetaNetX MNXR100813.
- 4-Imidazolone-5-propanoate + H2O => N-Formimidoyl-L-glutamate in the cytosol. Imidazolonepropionase (EC 3.5.2.7), encoded by k141_56_67. Rhea 23660, 23661; KEGG R02288; MetaNetX MNXR100896.
- L Methionine S oxide + Reduced thioredoxin => H2O + L-Methionine + Oxidized thioredoxin in the cytosol. L methionine S oxide reductase  trdrd (EC 1.8.4.13, 1.8.4.14), encoded by k141_10_42. KEGG R02025; MetaNetX MNXR101484.
- Hydrogen peroxide + L-Methionine => H2O + L methionine R oxide in the cytosol. L methionine R oxide  H2O2, encoded by k141_10_42. MetaNetX MNXR101486.
- L methionine R oxide + Reduced thioredoxin => H2O + L-Methionine + Oxidized thioredoxin in the cytosol. L methionine R oxide reductase  trdrd, encoded by k141_10_42. MetaNetX MNXR101485.
- H2O + 1-(5-Phosphoribosyl)-AMP => 1-(5-Phosphoribosyl)-5-[(5-phosphoribosylamino)methylideneamino]imidazole-4-carboxamide in the cytosol. Phosphoribosyl AMP cyclohydrolase (EC 3.5.4.19), encoded by k141_40_22. Rhea 20049, 20050; KEGG R04037; MetaNetX MNXR103154.
- H2O + S-Ribosyl-L-homocysteine => L-Homocysteine + D-Ribose in the cytosol. 5 deoxyribos 5 ylhomocysteinase (EC 4.4.1.21), no gene assigned. MetaNetX MNXR104027.
- L-Cysteate + H+ => CO2 + Taurine in the cytosol. Sulfinoalanine decarboxylase (EC 4.1.1.15, 4.1.1.29), no gene assigned. Rhea 25221, 25222; KEGG R01682; MetaNetX MNXR101032.
- Methanethiol + O-Succinyl-L-homoserine => H+ + L-Methionine + Succinate in the cytosol. O succinylhomoserine lyase  methanethiol (EC 4.2.99.9), encoded by k141_95_4. MetaNetX MNXR104383.
- L-Cysteine + H2O => Hydrogen sulfide + Ammonium + Pyruvate in the cytosol. Tryptophanase  L cysteine (EC 4.4.1.1, 4.4.1.28, 4.4.1.8), encoded by k141_84_15. Rhea 24931, 24932; KEGG R00782; MetaNetX MNXR96994.
- 2-keto-4-methylthiobutyrate + L-Aspartate => L-Methionine + Oxaloacetate in the cytosol. 2 keto 4 methylthiobutyrate transamination, encoded by k141_96_100. MetaNetX MNXR105129.